One subsystem of Path2Models BMID000000141394, a genome-scale metabolic model of Yersinia pestis CO92: 2 reactions and 2 genes.
The model assigns no subsystems; reactions are grouped by the KEGG pathway of their KEGG reaction, so a group may be only a fragment of its pathway. Arrows are two-way because the pipeline did not curate directions.

reaction | equation | compartment | EC | gene rule | PMID
chorismate hydroxymutase | chorismate(2-) ⇌ isochorismate(2-) | intracellular | 5.4.4.2, 5.4.99.6 | menF [YPO2528] or ybtS [YPO1916] | -
isochorismate pyruvate-lyase (salicylate-forming) | pyruvate + salicylate ⇌ isochorismate(2-) | intracellular | 4.2.99.21 | ybtS [YPO1916] | -

Genes: menF, ybtS

Subsystem: Biosynthesis of siderophore group nonribosomal peptides